One subsystem of AGORA2 Escherichia coli O157 str NCCP15738, a genome-scale metabolic model of Escherichia coli O157 str NCCP15738, version 2.01: 30 reactions and 30 genes.

1. acyl-CoA dehydrogenase (Isobutiryl-CoA), EC 1.3.8.1
   2 isobutyryl-CoA(4-) + O2 => 2 2-Methylprop-2-enoyl-CoA + 2 Water  (cytosol)
   Genes: D834_RS0120750

2. dihydroxy-acid dehydratase (2,3-dihydroxy-3-methylbutanoate), EC 4.2.1.9
   (R)-2,3-Dihydroxy-3-methylbutanoate => 3-methyl-2-oxobutanoate + Water  (cytosol)
   Genes: 1317131.3.3612.peg

3. 3-methyl-2-oxobutanoate synthase, EC 2.3.3.13, 4.1.3.12
   3-Carboxy-3-hydroxy-4-methylpentanoate + Coenzyme A + proton <=> 3-methyl-2-oxobutanoate + Acetyl-CoA + Water  (cytosol)
   Genes: 1317131.3.1234.peg

4. Valine Transaminase, EC 2.6.1.42, 2.6.1.6
   2-Oxoglutarate + L-valine <=> 3-methyl-2-oxobutanoate + L-glutamate  (cytosol)
   Genes: 1317131.3.3611_18.peg

5. Valine-pyruvate aminotransferase, reversible, EC 2.6.1.66
   Pyruvate + L-valine <=> 3-methyl-2-oxobutanoate + L-alanine  (cytosol)
   Genes: 1317131.3.4312.peg

6. Isoleucine Transaminase, EC 2.6.1.42
   2-Oxoglutarate + L-isoleucine <=> 3-methyl-2-oxopentanoate + L-glutamate  (cytosol)
   Genes: 1317131.3.3611_18.peg

7. 2-oxoisovalerate dehydrogenase (acylating; 3-methyl-2-oxopentanoate), EC 1.2.1.25
   3-methyl-2-oxopentanoate + Coenzyme A + Nicotinamide adenine dinucleotide => 2-methylbutanoyl-CoA(4-) + Carbon dioxide + Nicotinamide adenine dinucleotide - reduced  (cytosol)

8. (S)-2-methylbutanoyl-CoA:oxygen 2,3-oxidoreductase, EC 1.3.8.1
   2 2-methylbutanoyl-CoA(4-) + O2 => 2 2-methylcrotonoyl-CoA(4-) + 2 Water  (cytosol)
   Genes: D834_RS0120750

9. Leucine Transaminase, EC 2.6.1.42, 2.6.1.6, 2.6.1.67
   2-Oxoglutarate + L-leucine <=> 4-methyl-2-oxopentanoate + L-glutamate  (cytosol)
   Genes: 1317131.3.3611_18.peg

10. 2-oxoisovalerate dehydrogenase (acylating; 4-methyl-2-oxopentaoate), EC 1.2.1.25
   4-methyl-2-oxopentanoate + Coenzyme A + Nicotinamide adenine dinucleotide <=> Carbon dioxide + Isovaleryl-CoA + Nicotinamide adenine dinucleotide - reduced  (cytosol)

11. 3 hydroxyisobutyrate dehydrogenase, EC 1.1.1.31
   3-hydroxy-2-methylpropanoate + Nicotinamide adenine dinucleotide => 2-methyl-3-oxopropanoate + proton + Nicotinamide adenine dinucleotide - reduced  (cytosol)
   Genes: D834_RS0117995 or D834_RS0103275

12. (2R,3S)-3-methylmalate:NAD+ oxidoreductase
   D-erythro-3-Methylmalate + Nicotinamide adenine dinucleotide => 2-Oxobutanoate + Carbon dioxide + Nicotinamide adenine dinucleotide - reduced  (cytosol)
   Genes: 1317131.3.1235.peg

13. (S)-2-Aceto-2-hydroxybutanoate pyruvate-lyase (carboxylating), EC 2.2.1.6
   2-Oxobutanoate + Hydroxy ethyl Thiamin diphosphate <=> (S)-2-Aceto-2-hydroxybutanoate + Thiamine diphosphate  (cytosol)
   Genes: 1317131.3.1230_7.peg or 1317131.3.1231_6.peg or 1317131.3.2803_7.peg or 1317131.3.2804_6.peg or 1317131.3.3609_6.peg or 1317131.3.3610_7.peg

14. (S)-2-Aceto-2-hydroxybutanoate isomerase, EC 1.1.1.86, 5.4.99.3
   (S)-2-Aceto-2-hydroxybutanoate <=> (R)-3-Hydroxy-3-methyl-2-oxopentanoate  (cytosol)
   Genes: D834_RS0117650

15. (R)-2,3-Dihydroxy-3-methylpentanoate:NADP+ oxidoreductase, EC 1.1.1.86
   (R)-2,3-Dihydroxy-3-methylpentanoate + Nicotinamide adenine dinucleotide phosphate <=> (R)-3-Hydroxy-3-methyl-2-oxopentanoate + proton + Nicotinamide adenine dinucleotide phosphate - reduced  (cytosol)
   Genes: D834_RS0117650

16. ketol-acid reductoisomerase (2-Acetolactate), EC 1.1.1.86
   (S)-2-Aceto-2-hydroxybutanoate + proton + Nicotinamide adenine dinucleotide phosphate - reduced <=> (R)-2,3-Dihydroxy-3-methylpentanoate + Nicotinamide adenine dinucleotide phosphate  (cytosol)
   Genes: 1317131.3.3615.peg

17. Dihydroxy-acid dehydratase (2,3-dihydroxy-3-methylpentanoate), EC 4.2.1.9
   (R)-2,3-Dihydroxy-3-methylpentanoate => 3-methyl-2-oxopentanoate + Water  (cytosol)
   Genes: 1317131.3.3612.peg

18. pyruvatethiamin diphosphate acetaldehydetransferase, EC 2.2.1.6
   proton + Pyruvate + Thiamine diphosphate => Carbon dioxide + Hydroxy ethyl Thiamin diphosphate  (cytosol)
   Genes: ((D834_RS0106085 or D834_RS0117625 or D834_RS0113740) and (D834_RS0117620 or D834_RS0106090 or D834_RS0113745)) or D834_RS0105920

19. 2-Acetolactate pyruvate-lyase (carboxylating), EC 2.2.1.6
   (S)-2-Acetolactate + Thiamine diphosphate <=> Hydroxy ethyl Thiamin diphosphate + Pyruvate  (cytosol)
   Genes: 1317131.3.1230_7.peg or 1317131.3.1231_6.peg or 1317131.3.2803_7.peg or 1317131.3.2804_6.peg or 1317131.3.3609_6.peg or 1317131.3.3610_7.peg

20. Lipoamide synthase, EC 1.2.4.1
   S-Acetyldihydrolipoamide + Thiamine diphosphate => Hydroxy ethyl Thiamin diphosphate + lipoamide  (cytosol)
   Genes: D834_RS0105920

21. 3-isopropylmalate dehydrogenase (EC 1.1.1.85)
   3-Carboxy-2-hydroxy-4-methylpentanoate + Nicotinamide adenine dinucleotide <=> 3-Carboxy-4-methyl-2-oxopentanoate + proton + Nicotinamide adenine dinucleotide - reduced  (cytosol)
   Genes: 1317131.3.1235.peg

22. 2-Oxo-4-methyl-3-carboxypentanoate decarboxylation, EC 1.1.1.85
   3-Carboxy-4-methyl-2-oxopentanoate + proton => 4-methyl-2-oxopentanoate + Carbon dioxide  (cytosol)

23. 3-isopropylmalate dehydratase, EC 4.2.1.33
   3-Carboxy-2-hydroxy-4-methylpentanoate <=> 2-Isopropylmaleate + Water  (cytosol)
   Genes: 1317131.3.1236_15.peg or 1317131.3.1237_16.peg

24. 2-isopropylmalate hydratase, EC 4.2.1.33
   2-Isopropylmaleate + Water <=> 3-Carboxy-3-hydroxy-4-methylpentanoate  (cytosol)
   Genes: 1317131.3.1236_15.peg or 1317131.3.1237_16.peg

25. ketol-acid reductoisomerase (2,3-dihydroxy-3-methylbutanoate), EC 1.1.1.86
   (R)-2,3-Dihydroxy-3-methylbutanoate + Nicotinamide adenine dinucleotide phosphate <=> (S)-2-Acetolactate + proton + Nicotinamide adenine dinucleotide phosphate - reduced  (cytosol)
   Genes: 1317131.3.3615.peg

26. (S)-2-Acetolactate isomerase, EC 5.4.99.3, 1.1.1.86
   (S)-2-Acetolactate <=> 2-Oxo-3-hydroxyisovalerate  (cytosol)
   Genes: 1317131.3.3615.peg

27. ketol-acid reductoisomerase (2,3-dihydroxy-3-methylbutanoate), EC 1.1.1.86
   (R)-2,3-Dihydroxy-3-methylbutanoate + Nicotinamide adenine dinucleotide phosphate <=> 2-Oxo-3-hydroxyisovalerate + proton + Nicotinamide adenine dinucleotide phosphate - reduced  (cytosol)
   Genes: 1317131.3.3615.peg

28. 2-Methylacetyl-CoA thiolase, EC 2.3.1.16
   2-methylacetoacetyl-CoA(4-) + Coenzyme A => Acetyl-CoA + Propanoyl-CoA  (cytosol)
   Genes: D834_RS0101090 or D834_RS0103280 or D834_RS0117990

29. Methylmalonyl Coenzyme A Decarboxylase, EC 4.1.1.9
   proton + (S)-methylmalonyl-CoA(5-) => Carbon dioxide + Propanoyl-CoA  (cytosol)
   Genes: D834_RS0105240

30. methylmalonate-semialdehyde dehydrogenase (propanol), EC 1.2.1.27
   Coenzyme A + Nicotinamide adenine dinucleotide + Propanal => proton + Nicotinamide adenine dinucleotide - reduced + Propanoyl-CoA  (cytosol)
   Genes: D834_RS0119665

Subsystem: Valine, leucine, and isoleucine metabolism